One subsystem of SRR9222072.asm1 (Gibbons-Lab/2021_microbiome_course_data), a genome-scale metabolic model of an organism or community that the file does not name: 13 reactions and 12 genes.
The model file names no subsystems; reactions are grouped by the subsystem or pathway that their identifiers have in BiGG, VMH, KEGG or MetaCyc, so a group may be only a fragment of its pathway.

1. Alkaline phosphatase  Dihydroneopterin, EC 3.1.3.1
   2-Amino-4-hydroxy-6-(erythro-1,2,3-trihydroxypropyl)dihydropteridine triphosphate + 3 H2O -> Dihydroneopterin + 2 H+ + 3 Phosphate  (cytosol)
   Genes: k79_109_96 or k79_44_72
   KEGG R04620; MetaNetX MNXR139295

2. Folate reductase, EC 1.5.1.3
   Folate + NADPH + H+ -> 7,8-Dihydrofolate + NADP+  (cytosol)
   Genes: k79_73_53
   Rhea 31103, 31104; KEGG R02236; MetaNetX MNXR97400

3. Formate-tetrahydrofolate ligase, EC 6.3.4.3
   ATP + Formate + 5,6,7,8-Tetrahydrofolate -> 10-Formyltetrahydrofolate + ADP + Phosphate  (cytosol)
   Genes: k79_41_26 or k79_87_12
   Rhea 20221, 20222; KEGG R00943; MetaNetX MNXR99672

4. Methenyltetrahydrofolate cyclohydrolase, EC 1.5.1.15, 3.5.4.9
   H2O + 5,10-Methenyltetrahydrofolate <-> 10-Formyltetrahydrofolate + H+  (cytosol)
   Genes: k79_41_26 or k79_87_12
   Rhea 23700, 23701; KEGG R01655; MetaNetX MNXR101748

5. Glycolaldehyde dehydrogenase, EC 1.2.1.21
   Glycolaldehyde + H2O + NAD+ -> Glycolate + 2 H+ + NADH  (cytosol)
   Genes: k79_44_63
   Rhea 20001, 20002; KEGG R01333; MetaNetX MNXR100060

6. Glycine Cleavage System, EC 1.4.4.2, 1.8.1.4, 2.1.2.10
   Glycine + NAD+ + 5,6,7,8-Tetrahydrofolate -> CO2 + 5,10-Methylenetetrahydrofolate + NADH + Ammonium  (cytosol)
   Genes: k79_104_173
   Rhea 27758, 27759; KEGG R01221; MetaNetX MNXR100330

7. Methylenetetrahydrofolate dehydrogenase (NADP), EC 1.5.1.5
   5,10-Methylenetetrahydrofolate + NADP+ <-> 5,10-Methenyltetrahydrofolate + NADPH  (cytosol)
   Genes: k79_41_26 or k79_87_12
   Rhea 22812, 22813; KEGG R01220; MetaNetX MNXR101749

8. Methenyltetrahydrofolate cyclohydrolase, EC 1.5.1.15, 3.5.4.9
   H2O + 5,10-Methenyltetrahydrofolate -> 10-Formyltetrahydrofolate + H+  (cytosol)
   Genes: k79_41_26
   Rhea 23700, 23701; KEGG R01655; MetaNetX MNXR101748

9. Tetrahydrofolate aminomethyltransferase, EC 2.1.2.10
   H2O + 5,10-Methenyltetrahydrofolate -> 5-Formyltetrahydrofolate + H+  (cytosol)
   Genes: k79_41_27
   Rhea 34767, 34768; KEGG R02300; MetaNetX MNXR99614

10. 5 formethyltetrahydrofolate cyclo ligase, EC 6.3.3.2
   5-Formyltetrahydrofolate + ATP -> ADP + 5,10-Methenyltetrahydrofolate + Phosphate  (cytosol)
   Genes: k79_60_21
   Rhea 10488, 10489; KEGG R02301; MetaNetX MNXR99668

11. Methylenetetrahydrofolate dehydrogenase  NAD, EC 1.5.1.15
   5,10-Methylenetetrahydrofolate + NAD+ -> 5,10-Methenyltetrahydrofolate + NADH  (cytosol)
   Genes: k79_41_26
   Rhea 22892, 22893; KEGG R01218; MetaNetX MNXR101750

12. 2-amino-4-hydroxy-6-hydroxymethyldihydropteridine diphosphokinase
   2 Amino 4 hydroxy 6 hydroxymethyl 7 8 dihydropteridine + ATP -> 2 Amino 4 hydroxy 6 hydroxymethyl 7 8 dihydropteridine diphosphate + AMP + H+  (cytosol)
   Genes: k79_28_97 or k79_30_26 or k79_30_28
   MetaNetX MNXR138523

13. Dihydropteroate synthase, EC 2.5.1.15
   2 Amino 4 hydroxy 6 hydroxymethyl 7 8 dihydropteridine diphosphate + 4-Aminobenzoate -> Dihydropteroate + Diphosphate  (cytosol)
   Genes: k79_30_26
   MetaNetX MNXR143108

Subsystem: Folate Metabolism